# Microbial metabolism in diverse environments - Acetobacter oryzoeni (part 2 of 2)
KEGG pathway aoy01120
Organism: Acetobacter oryzoeni (Prokaryotes > Bacteria > Alphaproteobacteria > Acetobacter)
The steps and any description are KEGG's general ones. This genome's genes are matched to them by orthology.

Further reactions:
* L-Glutamate <=> L-Glutamyl-tRNA(Glu). tRNA(Glu) + L-Glutamate + ATP <=> L-Glutamyl-tRNA(Glu) + Diphosphate + AMP (R05578, EC 6.1.1.17). Catalysed by glutamyl-tRNA synthetase: EOV40_003555, EOV40_008945.
* 5-Aminolevulinate <=> Porphobilinogen. 2 5-Aminolevulinate <=> Porphobilinogen + 2 H2O (R00036, EC 4.2.1.24). Catalysed by porphobilinogen synthase: hemB (EOV40_009045).
* Porphobilinogen <=> Hydroxymethylbilane. 4 Porphobilinogen + H2O <=> Hydroxymethylbilane + 4 Ammonia (R00084, EC 2.5.1.61). Catalysed by hydroxymethylbilane synthase: hemC (EOV40_003730).
* Hydroxymethylbilane <=> Uroporphyrinogen III. Hydroxymethylbilane <=> Uroporphyrinogen III + H2O (R03165, EC 4.2.1.75). Catalysed by uroporphyrinogen-III synthase: EOV40_003735.
* Uroporphyrinogen III <=> Precorrin 2. 2 S-Adenosyl-L-methionine + Uroporphyrinogen III <=> 2 S-Adenosyl-L-homocysteine + Precorrin 2 (R03194, EC 2.1.1.107). Catalysed by uroporphyrin-III C-methyltransferase / precorrin-2 dehydrogenase / sirohydrochlorin ferrochelatase: cobA (EOV40_010520).
* Precorrin 2 <=> Sirohydrochlorin. Precorrin 2 + NAD+ <=> Sirohydrochlorin + NADH + H+ (R03947, EC 1.3.1.76). Catalysed by uroporphyrin-III C-methyltransferase / precorrin-2 dehydrogenase / sirohydrochlorin ferrochelatase: cobA.
* Isocitrate <=> 2-Oxoglutarate. Isocitrate + NAD+ <=> 2-Oxoglutarate + CO2 + NADH + H+ (R00709, EC 1.1.1.41). Catalysed by isocitrate dehydrogenase (NAD+): EOV40_004770.
* 3-Phospho-D-glycerate <=> 3-Phosphonooxypyruvate. 3-Phospho-D-glycerate + NAD+ <=> 3-Phosphonooxypyruvate + NADH + H+ (R01513, EC 1.1.1.95). Catalysed by D-3-phosphoglycerate dehydrogenase / 2-oxoglutarate reductase: serA (EOV40_005505), EOV40_006385.
* D-Ribose 5-phosphate <=> 5-Phospho-alpha-D-ribose 1-diphosphate. ATP + D-Ribose 5-phosphate <=> AMP + 5-Phospho-alpha-D-ribose 1-diphosphate (R01049, EC 2.7.6.1). Catalysed by ribose-phosphate pyrophosphokinase: EOV40_002080.
* Delta1-Piperideine-2-carboxylate <=> L-Pipecolate. L-Pipecolate + NAD+ <=> Delta1-Piperideine-2-carboxylate + NADH + H+ (R02201, EC 1.5.1.1). Catalysed by 1-piperideine-2-carboxylate/1-pyrroline-2-carboxylate reductase [NAD(P)H]: EOV40_003815.
* L-Serine <=> O-Acetyl-L-serine. L-Serine + Acetyl-CoA <=> O-Acetyl-L-serine + CoA (R00586, EC 2.3.1.30). Catalysed by serine O-acetyltransferase: cysE (EOV40_008380).
* L-Serine <=> 5,10-Methylenetetrahydromethanopterin. L-Serine + 5,6,7,8-Tetrahydromethanopterin <=> 5,10-Methylenetetrahydromethanopterin + Glycine + H2O (R09099, EC 2.1.2.1). Catalysed by glycine hydroxymethyltransferase: EOV40_009035.
* 2-Phospho-D-glycerate <=> 3-Phospho-D-glycerate (R01518, EC 5.4.2.12). Catalysed by 2,3-bisphosphoglycerate-independent phosphoglycerate mutase: EOV40_004475.
* alpha-D-Glucose 6-phosphate <=> beta-D-Fructose 6-phosphate (R02740, EC 5.3.1.9). Catalysed by transaldolase / glucose-6-phosphate isomerase: EOV40_010890.
* Formate <=> CO2. Formate + NAD+ <=> H+ + CO2 + NADH (R00519, EC 1.17.1.9). Catalysed by formate dehydrogenase iron-sulfur subunit: fdxH (EOV40_006875); formate dehydrogenase subunit gamma: EOV40_006870.
* 2,3-Dihydroxytoluene <=> 2-Hydroxy-6-keto-2,4-heptadienoate. 2,3-Dihydroxytoluene + Oxygen <=> 2-Hydroxy-6-keto-2,4-heptadienoate (R04089, EC 1.13.11.2). Catalysed by catechol 2,3-dioxygenase: EOV40_011455.
* Methylamine <=> Formaldehyde. Methylamine + H2O + 2 Amicyanin <=> Formaldehyde + Ammonia + 2 Reduced amicyanin + 2 H+ (R00606, EC 1.4.9.1). Catalysed by methylamine dehydrogenase light chain: mauA (EOV40_002260); methylamine dehydrogenase heavy chain: EOV40_002245.
* S-(Hydroxymethyl)glutathione <=> S-Formylglutathione. S-(Hydroxymethyl)glutathione + NAD+ <=> S-Formylglutathione + NADH + H+ (R06983, EC 1.1.1.284). Catalysed by S-(hydroxymethyl)glutathione dehydrogenase / alcohol dehydrogenase: EOV40_005895, EOV40_013675.
* S-Formylglutathione <=> Formate. S-Formylglutathione + H2O <=> Formate + Glutathione (R00527, EC 3.1.2.12). Catalysed by S-formylglutathione hydrolase: fghA (EOV40_004630), fghA (EOV40_013685).
* D-Gluconic acid <=> 6-Phospho-D-gluconate. ATP + D-Gluconic acid <=> ADP + 6-Phospho-D-gluconate (R01737, EC 2.7.1.12). Catalysed by gluconokinase: EOV40_010915.
* D-Gluconic acid <=> 2-Keto-D-gluconic acid. D-Gluconic acid + FAD <=> 2-Keto-D-gluconic acid + FADH2 (R01741, EC 1.1.99.3). Catalysed by gluconate 2-dehydrogenase alpha chain: EOV40_006345; gluconate 2-dehydrogenase gamma chain: EOV40_006340.
* L-Aspartate 4-semialdehyde <=> (2S,4S)-4-Hydroxy-2,3,4,5-tetrahydrodipicolinate. L-Aspartate 4-semialdehyde + Pyruvate <=> (2S,4S)-4-Hydroxy-2,3,4,5-tetrahydrodipicolinate + H2O (R10147, EC 4.3.3.7). Catalysed by 4-hydroxy-tetrahydrodipicolinate synthase: EOV40_005480.
* Xanthine <=> Urate. Xanthine + NAD+ + H2O <=> Urate + NADH + H+ (R02103, EC 1.17.1.4). Catalysed by xanthine dehydrogenase small subunit: xdhA (EOV40_005995), EOV40_007280; xanthine dehydrogenase large subunit: xdhB (EOV40_005990).
* 5-Hydroxyisourate <=> 5-Hydroxy-2-oxo-4-ureido-2,5-dihydro-1H-imidazole-5-carboxylate. 5-Hydroxyisourate + H2O <=> 5-Hydroxy-2-oxo-4-ureido-2,5-dihydro-1H-imidazole-5-carboxylate (R06601, EC 3.5.2.17). Catalysed by 5-hydroxyisourate hydrolase: uraH (EOV40_006005).
* (S)-Allantoin <=> Allantoate. (S)-Allantoin + H2O <=> Allantoate (R02425, EC 3.5.2.5). Catalysed by allantoinase: puuE (EOV40_006015).
* Ammonia <=> L-Glutamine. ATP + L-Glutamate + Ammonia <=> ADP + Orthophosphate + L-Glutamine (R00253, EC 6.3.1.2). Catalysed by glutamine synthetase: glnA (EOV40_002925).
* Allantoate <=> (S)-Ureidoglycine. Allantoate + H2O <=> (S)-Ureidoglycine + Ammonia + CO2 (R02423, EC 3.5.3.9). Catalysed by allantoate deiminase: EOV40_005960.
* Urate <=> 5-Hydroxyisourate. Urate + NADH + H+ + Oxygen <=> 5-Hydroxyisourate + NAD+ + H2O (R09514, EC 1.14.13.113). Catalysed by FAD-dependent urate hydroxylase: EOV40_006020.
* 3'-Phosphoadenylyl sulfate <=> Adenylyl sulfate. 3'-Phosphoadenylyl sulfate + H2O <=> Adenylyl sulfate + Orthophosphate (R00508, EC 3.1.3.7). Catalysed by 3'(2'), 5'-bisphosphate nucleotidase: cysQ (EOV40_003360).
* O-Succinyl-L-homoserine + Hydrogen sulfide <=> L-Homocysteine + Succinate (R01288, EC 2.5.1.-). Catalysed by O-succinylhomoserine sulfhydrylase: metZ (EOV40_008555).
* Hydrogen sulfide <=> Polysulfide. n Hydrogen sulfide + n Quinone <=> Polysulfide + n Hydroquinone (R10152, EC 1.8.5.4). Catalysed by sulfide:quinone oxidoreductase: EOV40_008620.
* Thiosulfate <=> Sulfite. Thiosulfate + Cyanide ion <=> Sulfite + Thiocyanate (R01931, EC 2.8.1.1). Catalysed by thiosulfate/3-mercaptopyruvate sulfurtransferase: EOV40_001905, EOV40_005520.
* D-Glucose 1-phosphate <=> UDP-glucose. UTP + D-Glucose 1-phosphate <=> Diphosphate + UDP-glucose (R00289, EC 2.7.7.9). Catalysed by UTP--glucose-1-phosphate uridylyltransferase: galU (EOV40_005140).
* UDP-glucose <=> UDP-glucuronate. UDP-glucose + H2O + 2 NAD+ <=> UDP-glucuronate + 2 NADH + 2 H+ (R00286, EC 1.1.1.22). Catalysed by UDPglucose 6-dehydrogenase: EOV40_008370.
* O-Phospho-L-serine <=> L-Serine. O-Phospho-L-serine + H2O <=> L-Serine + Orthophosphate (R00582, EC 3.1.3.3). Catalysed by phosphoserine phosphatase: serB (EOV40_009000).
* (R)-Lactate <=> Pyruvate. (R)-Lactate + NAD+ <=> Pyruvate + NADH + H+ (R00704, EC 1.1.1.28). Catalysed by D-lactate dehydrogenase (quinone): EOV40_009410.
* Ethanol <=> Acetaldehyde. Ethanol + NADP+ <=> Acetaldehyde + NADPH + H+ (R00746, EC 1.1.1.2). Catalysed by alcohol dehydrogenase (NADP+): EOV40_007245.
* Ethanol <=> Acetaldehyde. Ethanol + NAD+ <=> Acetaldehyde + NADH + H+ (R00754, EC 1.1.1.1). Catalysed by S-(hydroxymethyl)glutathione dehydrogenase / alcohol dehydrogenase: EOV40_005895, EOV40_013675; alcohol dehydrogenase, propanol-preferring: adhP (EOV40_000345), EOV40_003860.
* D-Fructose 1-phosphate <=> Glycerone phosphate. D-Fructose 1-phosphate <=> Glycerone phosphate + D-Glyceraldehyde (R02568, EC 4.1.2.13). Catalysed by fructose-bisphosphate aldolase, class I: EOV40_001375.
* D-Glucono-1,5-lactone <=> D-Gluconic acid. D-Glucono-1,5-lactone + H2O <=> D-Gluconic acid (R01519, EC 3.1.1.17). Catalysed by gluconolactonase: EOV40_002860.
* D-Glucose 1-phosphate <=> alpha-D-Glucose 6-phosphate (R00959, EC 5.4.2.2). Catalysed by phosphoglucomutase: EOV40_008710.
* myo-Inositol <=> 2,4,6/3,5-Pentahydroxycyclohexanone. myo-Inositol + NAD+ <=> 2,4,6/3,5-Pentahydroxycyclohexanone + NADH + H+ (R01183, EC 1.1.1.18). Catalysed by myo-inositol 2-dehydrogenase / D-chiro-inositol 1-dehydrogenase: iolG (EOV40_006360).
* 2,4,6/3,5-Pentahydroxycyclohexanone <=> 3D-3,5/4-Trihydroxycyclohexane-1,2-dione. 2,4,6/3,5-Pentahydroxycyclohexanone <=> 3D-3,5/4-Trihydroxycyclohexane-1,2-dione + H2O (R02782, EC 4.2.1.44). Catalysed by inosose dehydratase: iolE (EOV40_006405).
* 3D-3,5/4-Trihydroxycyclohexane-1,2-dione <=> 5-Deoxy-D-glucuronate. 3D-3,5/4-Trihydroxycyclohexane-1,2-dione + H2O <=> 5-Deoxy-D-glucuronate (R08603, EC 3.7.1.22). Catalysed by 3D-(3,5/4)-trihydroxycyclohexane-1,2-dione acylhydrolase (decyclizing): iolD (EOV40_006400).
* Pyridoxamine <=> Pyridoxal. Pyridoxamine + H2O + Oxygen <=> Pyridoxal + Ammonia + Hydrogen peroxide (R01710, EC 1.4.3.5). Catalysed by pyridoxamine 5'-phosphate oxidase: pdxH (EOV40_005315).
* Pyridoxine <=> Pyridoxal. Pyridoxine + Oxygen <=> Pyridoxal + Hydrogen peroxide (R01711, EC 1.4.3.5). Catalysed by pyridoxamine 5'-phosphate oxidase: pdxH.
* L-Homoserine <=> O-Phospho-L-homoserine. ATP + L-Homoserine <=> ADP + O-Phospho-L-homoserine (R01771, EC 2.7.1.39). Catalysed by homoserine kinase type II: EOV40_009240.
* O-Phospho-L-homoserine <=> L-Threonine. O-Phospho-L-homoserine + H2O <=> L-Threonine + Orthophosphate (R01466, EC 4.2.3.1). Catalysed by threonine synthase: EOV40_007910.
* L-Threonine <=> Glycine. L-Threonine <=> Glycine + Acetaldehyde (R00751, EC 4.1.2.48). Catalysed by threonine aldolase: EOV40_001865.
* L-Homoserine <=> L-Aspartate 4-semialdehyde. L-Homoserine + NAD+ <=> L-Aspartate 4-semialdehyde + NADH + H+ (R01773, EC 1.1.1.3). Catalysed by homoserine dehydrogenase: EOV40_010245.
* L-Homoserine <=> L-Aspartate 4-semialdehyde. L-Homoserine + NADP+ <=> L-Aspartate 4-semialdehyde + NADPH + H+ (R01775, EC 1.1.1.3). Catalysed by homoserine dehydrogenase: EOV40_010245.
* L-Homoserine <=> O-Succinyl-L-homoserine. Succinyl-CoA + L-Homoserine <=> CoA + O-Succinyl-L-homoserine (R01777, EC 2.3.1.46). Catalysed by homoserine O-acetyltransferase/O-succinyltransferase: EOV40_002955.
* (S)-Lactaldehyde <=> (S)-Lactate. (S)-Lactaldehyde + NAD+ + H2O <=> (S)-Lactate + NADH + H+ (R01446, EC 1.2.1.22). Catalysed by lactaldehyde dehydrogenase / glycolaldehyde dehydrogenase: aldA.
* epsilon-Caprolactone <=> 6-Hydroxyhexanoic acid. epsilon-Caprolactone + H2O <=> 6-Hydroxyhexanoic acid (R03751, EC 3.1.1.17). Catalysed by gluconolactonase: EOV40_002860.
* N-Succinyl-LL-2,6-diaminoheptanedioate <=> LL-2,6-Diaminoheptanedioate. N-Succinyl-LL-2,6-diaminoheptanedioate + H2O <=> Succinate + LL-2,6-Diaminoheptanedioate (R02734, EC 3.5.1.18). Catalysed by succinyl-diaminopimelate desuccinylase: dapE (EOV40_003120).
* LL-2,6-Diaminoheptanedioate <=> meso-2,6-Diaminoheptanedioate (R02735, EC 5.1.1.7). Catalysed by diaminopimelate epimerase: EOV40_011970.
* meso-2,6-Diaminoheptanedioate <=> L-Lysine. meso-2,6-Diaminoheptanedioate <=> L-Lysine + CO2 (R00451, EC 4.1.1.20). Catalysed by diaminopimelate decarboxylase: lysA (EOV40_003880).
* 4-Hydroxyphenylglyoxylate <=> 4-Hydroxybenzaldehyde. 4-Hydroxyphenylglyoxylate <=> 4-Hydroxybenzaldehyde + CO2 (R02672, EC 4.1.1.7). Catalysed by benzoylformate decarboxylase: EOV40_001930.
* O-Phospho-L-serine <=> 3-Phosphonooxypyruvate. O-Phospho-L-serine + 2-Oxoglutarate <=> 3-Phosphonooxypyruvate + L-Glutamate (R04173, EC 2.6.1.52). Catalysed by phosphoserine aminotransferase: EOV40_000335.
* 2,3,4,5-Tetrahydrodipicolinate <=> (2S,4S)-4-Hydroxy-2,3,4,5-tetrahydrodipicolinate. 2,3,4,5-Tetrahydrodipicolinate + NAD+ + H2O <=> (2S,4S)-4-Hydroxy-2,3,4,5-tetrahydrodipicolinate + NADH + H+ (R04198, EC 1.17.1.8). Catalysed by 4-hydroxy-tetrahydrodipicolinate reductase: EOV40_001485.
* 2,3,4,5-Tetrahydrodipicolinate <=> (2S,4S)-4-Hydroxy-2,3,4,5-tetrahydrodipicolinate. 2,3,4,5-Tetrahydrodipicolinate + NADP+ + H2O <=> (2S,4S)-4-Hydroxy-2,3,4,5-tetrahydrodipicolinate + NADPH + H+ (R04199, EC 1.17.1.8). Catalysed by 4-hydroxy-tetrahydrodipicolinate reductase: EOV40_001485.
* 2,3,4,5-Tetrahydrodipicolinate <=> N-Succinyl-2-L-amino-6-oxoheptanedioate. Succinyl-CoA + 2,3,4,5-Tetrahydrodipicolinate + H2O <=> CoA + N-Succinyl-2-L-amino-6-oxoheptanedioate (R04365, EC 2.3.1.117). Catalysed by 2,3,4,5-tetrahydropyridine-2,6-dicarboxylate N-succinyltransferase: dapD (EOV40_003115).
* N-Succinyl-LL-2,6-diaminoheptanedioate <=> N-Succinyl-2-L-amino-6-oxoheptanedioate. N-Succinyl-LL-2,6-diaminoheptanedioate + 2-Oxoglutarate <=> N-Succinyl-2-L-amino-6-oxoheptanedioate + L-Glutamate (R04475, EC 2.6.1.17). Catalysed by acetylornithine/N-succinyldiaminopimelate aminotransferase: EOV40_003415; N-succinyldiaminopimelate aminotransferase: EOV40_002915.
* 3-Sulfocatechol <=> 2-Hydroxymuconate. 3-Sulfocatechol + Oxygen + H2O <=> 2-Hydroxymuconate + Sulfite (R07795, EC 1.13.11.2). Catalysed by catechol 2,3-dioxygenase: EOV40_011455.
* Chloroacetaldehyde <=> Chloroacetic acid. Chloroacetaldehyde + NAD+ + H2O <=> Chloroacetic acid + NADH + H+ (R05286, EC 1.2.1.3). Catalysed by aldehyde dehydrogenase (NAD+): EOV40_009405.
* Chloroacetic acid <=> Glycolate. Chloroacetic acid + H2O <=> Glycolate + Hydrochloric acid (R05287, EC 3.8.1.3). Catalysed by haloacetate dehalogenase: EOV40_014215.
* trans-3-Chloro-2-propene-1-ol <=> trans-3-Chloroallyl aldehyde. trans-3-Chloro-2-propene-1-ol + NAD+ <=> trans-3-Chloroallyl aldehyde + NADH + H+ (R05233, EC 1.1.1.1). Catalysed by S-(hydroxymethyl)glutathione dehydrogenase / alcohol dehydrogenase: EOV40_005895, EOV40_013675; alcohol dehydrogenase, propanol-preferring: adhP, EOV40_003860.
* trans-3-Chloroallyl aldehyde <=> trans-3-Chloroacrylic acid. trans-3-Chloroallyl aldehyde + H2O <=> trans-3-Chloroacrylic acid + 2 H+ (R05237, EC 1.2.1.3). Catalysed by aldehyde dehydrogenase (NAD+): EOV40_009405.
* cis-3-Chloro-2-propene-1-ol <=> cis-3-Chloroallyl aldehyde. cis-3-Chloro-2-propene-1-ol + NAD+ <=> cis-3-Chloroallyl aldehyde + NADH + H+ (R05234, EC 1.1.1.1). Catalysed by S-(hydroxymethyl)glutathione dehydrogenase / alcohol dehydrogenase: EOV40_005895, EOV40_013675; alcohol dehydrogenase, propanol-preferring: adhP, EOV40_003860.
* cis-3-Chloroallyl aldehyde <=> cis-3-Chloroacrylic acid. cis-3-Chloroallyl aldehyde + H2O <=> cis-3-Chloroacrylic acid + 2 H+ (R05238, EC 1.2.1.3). Catalysed by aldehyde dehydrogenase (NAD+): EOV40_009405.
* 3-Vinylcatechol <=> 2-Hydroxy-6-oxoocta-2,4,7-trienoate. 3-Vinylcatechol + Oxygen <=> 2-Hydroxy-6-oxoocta-2,4,7-trienoate (R05404, EC 1.13.11.2). Catalysed by catechol 2,3-dioxygenase: EOV40_011455.
* 4-Chlorocatechol <=> 5-Chloro-2-hydroxymuconic semialdehyde. 4-Chlorocatechol + Oxygen <=> 5-Chloro-2-hydroxymuconic semialdehyde (R05406, EC 1.13.11.2). Catalysed by catechol 2,3-dioxygenase: EOV40_011455.
* 1-Hydroxymethylnaphthalene <=> 1-Naphthaldehyde. 1-Hydroxymethylnaphthalene + NAD+ <=> 1-Naphthaldehyde + NADH + H+ (R06917, EC 1.1.1.1). Catalysed by S-(hydroxymethyl)glutathione dehydrogenase / alcohol dehydrogenase: EOV40_005895, EOV40_013675; alcohol dehydrogenase, propanol-preferring: adhP, EOV40_003860.
* (2-Naphthyl)methanol <=> 2-Naphthaldehyde. (2-Naphthyl)methanol + NAD+ <=> 2-Naphthaldehyde + NADH + H+ (R06927, EC 1.1.1.1). Catalysed by S-(hydroxymethyl)glutathione dehydrogenase / alcohol dehydrogenase: EOV40_005895, EOV40_013675; alcohol dehydrogenase, propanol-preferring: adhP, EOV40_003860.
* Phenylacetonitrile <=> Phenylacetic acid. Phenylacetonitrile + 2 H2O <=> Phenylacetic acid + Ammonia (R07855, EC 3.5.5.1). Catalysed by nitrilase: EOV40_011580, EOV40_013410, EOV40_014145, EOV40_014305.
* alpha-Oxo-benzeneacetic acid <=> Benzaldehyde. alpha-Oxo-benzeneacetic acid <=> Benzaldehyde + CO2 (R01764, EC 4.1.1.7). Catalysed by benzoylformate decarboxylase: EOV40_001930.
* Benzonitrile <=> Benzoate. Benzonitrile + 2 H2O <=> Benzoate + Ammonia (R05591, EC 3.5.5.1). Catalysed by nitrilase: EOV40_011580, EOV40_013410, EOV40_014145, EOV40_014305.
* Trinitrotoluene <=> 4-Hydroxylamino-2,6-dinitrotoluene. Trinitrotoluene + 2 NADPH + 2 H+ <=> 4-Hydroxylamino-2,6-dinitrotoluene + 2 NADP+ + H2O (R08014, EC 1.-.-.-). Catalysed by nitroreductase / dihydropteridine reductase: nfsB (EOV40_003810); N-ethylmaleimide reductase: EOV40_006130, EOV40_014270.
* Trinitrotoluene <=> 4-Hydroxylamino-2,6-dinitrotoluene. Trinitrotoluene + 2 NADH + 2 H+ <=> 4-Hydroxylamino-2,6-dinitrotoluene + 2 NAD+ + H2O (R08017, EC 1.-.-.-). Catalysed by nitroreductase / dihydropteridine reductase: nfsB; N-ethylmaleimide reductase: EOV40_006130, EOV40_014270.
* Trinitrotoluene <=> 2-Hydroxylamino-4,6-dinitrotoluene. Trinitrotoluene + 2 NADH + 2 H+ <=> 2-Hydroxylamino-4,6-dinitrotoluene + 2 NAD+ + H2O (R08042, EC 1.-.-.-). Catalysed by nitroreductase / dihydropteridine reductase: nfsB; N-ethylmaleimide reductase: EOV40_006130, EOV40_014270.
* Ethanol <=> Acetaldehyde. Ethanol + Ubiquinone <=> Acetaldehyde + Ubiquinol (R09479, EC 1.1.5.5). Catalysed by alcohol dehydrogenase (quinone), dehydrogenase subunit: EOV40_000660; alcohol dehydrogenase (quinone), cytochrome c subunit: EOV40_000655.
* (R)-Lactate <=> Methylglyoxal. (R)-Lactate <=> Methylglyoxal + H2O (R09796, EC 4.2.1.130). Catalysed by D-lactate dehydratase / protein deglycase: hchA (EOV40_007355).
* 1D-chiro-Inositol <=> 1-Keto-D-chiro-inositol. 1D-chiro-Inositol + NAD+ <=> 1-Keto-D-chiro-inositol + NADH + H+ (R09951, EC 1.1.1.369). Catalysed by myo-inositol 2-dehydrogenase / D-chiro-inositol 1-dehydrogenase: iolG.
* Oxamate <=> Ammonia + Oxalate. Oxamate + H2O <=> Oxalate + Ammonia (R11617, EC 3.5.1.126). Catalysed by oxamate amidohydrolase: EOV40_006035.

Other genes on the map:
* EOV40_012585: 2Fe-2S iron-sulfur cluster binding domain-containing protein [K04755]

Modules complete in this genome:
* Pentose phosphate pathway (Pentose phosphate cycle) (M00004)
* Pentose phosphate pathway, oxidative phase, glucose-6P => ribulose-5P (M00006)
* Pentose phosphate pathway, non-oxidative phase, fructose-6P => ribose-5P (M00007)
* Phosphate acetyltransferase-acetate kinase pathway, acetyl-CoA => acetate (M00579)
* CAM (Crassulacean acid metabolism), light (M00169)
* Methylcitrate cycle (M00982)
